EMBL GEMs Lactobacillus antri DSM 16041, a genome-scale metabolic model of Lactobacillus antri DSM 16041: subsystems with one or two reactions
The model file names no subsystems; reactions are grouped by the subsystem or pathway that their identifiers have in BiGG, VMH, KEGG or MetaCyc, so a group may be only a fragment of its pathway.

Ubiquinone and other terpenoid-quinone biosynthesis
1. 2 succinyl 6 hydroxy 2 4 cyclohexadiene 1 carboxylate synthase, EC 2.2.1.9, 2.5.1.64, 4.1.1.71
   2-Oxoglutarate + H+ + Isochorismate → 2-Succinyl-6-hydroxy-2,4-cyclohexadiene-1-carboxylate + CO2 + Pyruvate  (cytosol)
   Genes: WP_007123217.1

Benzoate degradation
1. 3-oxoadipyl-CoA thiolase, EC 2.3.1.174
   CoA + 3-Oxoadipyl-CoA → Acetyl-CoA + Succinyl-CoA  (cytosol)
   Genes: WP_007123670.1

Carbohydrate Metabolism
1. Acetolactate decarboxylase, EC 4.1.1.5
   (S)-2-Acetolactate + H+ → CO2 + R Acetoin  (cytosol)
   Genes: WP_040458767.1

Pyruvate Met
1. Acylphosphatase (2), EC 3.6.1.7
   Acetyl phosphate + H2O → Acetate + H+ + Phosphate  (cytosol)
   Genes: WP_007123433.1

Nucleotides
1. Adenylate kinase (d form)
   DAMP + DATP ⇌ 2 DADP  (cytosol)
   Genes: WP_007124142.1
2. Adenylate kinase
   CTP + DCMP ⇌ CDP + DCDP  (cytosol)

Murein Recycling
1. Murein lytic transglycosylase (murein4p4p) (periplasm)
   Two linked disacharide tetrapeptide murein units (uncrosslinked, middle of chain) → 2 N-Acetyl-D-glucosamine(anhydrous)N-Acetylmuramyl-tetrapeptide  (periplasm)
2. N-Acetyl-D-glucosamine(anhydrous)N-Acetylmuramyl-tetrapeptide amidase (periplasm)
   N-Acetyl-D-glucosamine(anhydrous)N-Acetylmuramyl-tetrapeptide + H2O → L-alanine-D-glutamate-meso-2,6-diaminoheptanedioate-D-alanine + N-Acetyl-D-glucosamine(anhydrous)N-Acetylmuramic acid  (periplasm)

Thiamine metabolism
1. 4 amino 5 hydroxymethyl 2 methylpyrimidine synthetase
   5-amino-1-(5-phospho-D-ribosyl)imidazole + 2 H+ → 4-Amino-5-hydroxymethyl-2-methylpyrimidine + Glycolaldehyde + Phosphate  (cytosol)
2. Thiaminase, EC 3.5.99.2
   H2O + Thiamin → 4-Amino-5-hydroxymethyl-2-methylpyrimidine + 4-Methyl-5-(2-hydroxyethyl)-thiazole + H+  (cytosol)
   Genes: WP_007123987.1

Purine metabolism (De novo)
1. Phosphoribosylaminoimidazole carboxylase  ATP dependent
   5-amino-1-(5-phospho-D-ribosyl)imidazole + ATP + CO2 + H2O → 5-amino-1-(5-phospho-D-ribosyl)imidazole-4-carboxylate + ADP + 2 H+ + Phosphate  (cytosol)
   Genes: WP_007123597.1 and WP_040458764.1

Glycerolipid metabolism
1. Alcohol dehydrogenase  glycerol  NADP, EC 1.1.1.72
   D-Glyceraldehyde + H+ + NADPH → Glycerol + NADP+  (cytosol)
   Genes: WP_007124855.1 or WP_007124971.1
2. Dihydroxyacetone kinase, EC 2.7.1.29
   ATP + Dihydroxyacetone → ADP + Dihydroxyacetone phosphate + H+  (cytosol)
   Genes: WP_007123627.1

beta-Alanine metabolism
1. B alanine pyruvate aminotransferase, EC 2.6.1.18
   Beta-Alanine + Pyruvate ⇌ L-Alanine + Malonate semialdehyde  (cytosol)

ARG transport
1. Arginine/ornithine antiporter
   Ornithine [cytosol] + L-Arginine [extracellular space] ⇌ L-Arginine [cytosol] + Ornithine [extracellular space]

Alanine, aspartate and glutamate metabolism
1. Aspartate 4-decarboxylase, EC 4.1.1.12
   L-Aspartate + H+ → L-Alanine + CO2  (cytosol)
   Genes: WP_007124561.1

Aromatic Compound degradation
1. Benzyl alcohol dehydrogenase, EC 1.1.1.90
   NAD+ + Benzyl alcohol ⇌ H+ + NADH + Benzaldehyde  (cytosol)
   Genes: WP_007123717.1
2. Benzaldehyde dehydrogenase, EC 1.2.1.29
   H2O + NAD+ + Benzaldehyde → 2 H+ + NADH + Benzoate  (cytosol)

Secondary transporters
1. 2-dehydro-3-deoxy-D-gluconate transport via proton symport, reversible
   2-Dehydro-3-deoxy-D-gluconate [extracellular space] + H+ [extracellular space] ⇌ 2-Dehydro-3-deoxy-D-gluconate [cytosol] + H+ [cytosol]
   Genes: WP_040459079.1
2. D sorbitol transport in via proton symport
   H+ [extracellular space] + D-Sorbitol [extracellular space] → H+ [cytosol] + D-Sorbitol [cytosol]
   Genes: WP_007123561.1

Lysine biosynthesis
1. Dihydrodipicolinate reductase (NADH) reversible, EC 1.3.1.26
   2,3-Dihydrodipicolinate + H+ + NADH ⇌ NAD+ + 2,3,4,5-Tetrahydrodipicolinate  (cytosol)

Phenylacetyl-CoA pathway
1. 1,2-Dihydroxy-1,2-dihydrophenylacetyl-CoA Hydratase/Isomerase/Ketothiolase complex
   CoA + 2 H2O + 1,2-Dihydroxy-1,2-dihydrophenylacetyl-CoA → (3S)-3-Hydroxyadipyl-CoA + Acetyl-CoA + H+ + H2  (cytosol)

Riboflavin metabolism
1. GTP cyclohydrolase II
   GTP + 3 H2O → Formate + 2 H+ + Diphosphate + 2 5 Diamino 6 hydroxy 4 5 phosphoribosylamino pyrimidine  (cytosol)
   Genes: WP_007123766.1 or WP_007123798.1
2. Diaminohydroxyphosphoribosylaminopyrimidine deaminase
   H+ + H2O + 2 5 Diamino 6 hydroxy 4 5 phosphoribosylamino pyrimidine → 5-Amino-6-(5'-phosphoribosylamino)uracil + Ammonium  (cytosol)
   Genes: WP_007123764.1

Polyprenyl Metabolism
1. Decaprenyl synthase, EC 2.5.1.91
   Farnesyl diphosphate + 7 Isopentenyl diphosphate → 7 Diphosphate + All trans Decaprenyl diphosphate  (cytosol)
2. Undecaprenyl-diphosphate synthase
   Isopentenyl diphosphate + All trans Decaprenyl diphosphate → Diphosphate + Undecaprenyl diphosphate  (cytosol)
   Genes: WP_040458608.1

Pyrimidine catabolism
1. Dihydrouracil dehydrogenase (NADP), EC 1.3.1.2
   5,6-dihydrouracil + NADP+ ⇌ H+ + NADPH + Uracil  (cytosol)

Fatty acid activation
1. Fatty acid  CoA ligase  hexadecanoate, EC 6.2.1.3
   ATP + CoA + Hexadecanoate (n-C16:0) → AMP + Palmitoyl-CoA (n-C16:0CoA) + Diphosphate  (cytosol)

Fatty acid synthesis
1. Fatty acid biosynthesis (n-C20:0)
   3 H+ + Malonyl-[acyl-carrier protein] + 2 NADPH + Octadecanoyl-ACP (n-C18:0ACP) → Acyl carrier protein + CO2 + H2O + 2 NADP+ + Eicosanoyl-ACP (n-C20:0)  (cytosol)

Fructose and mannose metabolism
1. D Fructose 1 phosphate D glyceraldehyde 3 phosphate lyase, EC 4.1.2.13
   D-Fructose 1-phosphate ⇌ Dihydroxyacetone phosphate + D-Glyceraldehyde  (cytosol)
   Genes: WP_040458904.1
2. D sorbitol dehydrogenase  D fructose producing, EC 1.1.1.15
   NAD+ + D-Sorbitol → D-Fructose + H+ + NADH  (cytosol)
   Genes: WP_007124793.1

Phosphate and sulfur
1. FmnRD dependent monooxygenase  methanesulfonate
   Methanesulfonate + O2 + Flavin mononucleotide reduced → Formaldehyde + FMN + H+ + H2O + Sulfite  (cytosol)

Galactose metabolism
1. Galactose 1 phosphate uridylyltransferase, EC 2.7.7.64
   Alpha-D-Galactose 1-phosphate + H+ + UTP ⇌ Diphosphate + UDPgalactose  (cytosol)
   Genes: WP_007123864.1
2. Raffinose galactohydrolase, EC 3.2.1.22
   H2O + Raffinose → D-Galactose + Sucrose  (cytosol)
   Genes: WP_007124827.1

Glycine, serine and threonine metabolism
1. Glycine-cleavage complex, EC 1.4.4.2
   Glycine + H+ + Lipoylprotein → CO2 + S Aminomethyldihydrolipoylprotein  (cytosol)

One carbon pool by folate
1. Glycine cleavage complex, EC 2.1.2.10
   5,6,7,8-Tetrahydrofolate + S Aminomethyldihydrolipoylprotein → 5,10-Methylenetetrahydrofolate + Ammonium + Dihydrolipolprotein  (cytosol)

Glucan Metabolism
1. Glucan hydrolysis by beta-1,4- and beta-1,3 glucosidase
   3 H2O + Beta-1,3/1,4-glucan (Barley, n=4, Glc beta1->3,4 Glc) → 4 D-Glucose  (cytosol)
   Genes: WP_007123550.1
2. Glucan hydrolysis by beta-1,4- and beta-1,3 glucosidase
   5 H2O + Beta-1,3/1,4-glucan (Barley, n=6, Glc beta1->3,4 Glc) → 6 D-Glucose  (cytosol)
   Genes: WP_007123550.1

Glyoxylate Metabolism
1. Glycerate kinase, EC 2.7.1.31
   ATP + (R)-Glycerate → 3-Phospho-D-glycerate + ADP + H+  (cytosol)
   Genes: WP_007123986.1

Glyoxylate and dicarboxylate metabolism
1. Glycolate oxidase, EC 1.1.3.15
   Glycolate + O2 → Glyoxylate + Hydrogen peroxide  (cytosol)
2. Serine-glyoxilate aminotransferase, EC 2.6.1.45
   Glyoxylate + L-Serine ⇌ Glycine + Hydroxypyruvate  (cytosol)

Laminarine Metabolism
1. Laminaribiase
   H2O + Laminaribiose → 2 D-Glucose  (cytosol)
   Genes: WP_007123550.1

Photosynthesis
1. Mehler reaction, EC 1.6.3.2
   H+ + NADPH + 0.5 O2 → H2O + NADP+  (cytosol)
   Genes: WP_007123177.1

Inositol phosphate metabolism
1. Myo Inositol 1 phosphate synthase, EC 5.5.1.4
   D-Glucose 6-phosphate → 1D-myo-Inositol 1-phosphate  (cytosol)

Mannitol Metabolism
1. Mannitol dehydrogenase (fructose), EC 1.1.1.67
   NAD+ + D-Mannitol → D-Fructose + H+ + NADH  (cytosol)
   Genes: WP_040458808.1
2. Mannitol dehydrogenase, EC 1.1.1.255
   NAD+ + D-Mannitol ⇌ H+ + D-Mannose + NADH  (cytosol)
   Genes: WP_040458808.1

Nicotinate and nicotinamide metabolism
1. NAPRTase, EC 2.4.2.11
   H+ + Nicotinate + 5-Phospho-alpha-D-ribose 1-diphosphate → Nicotinate D-ribonucleotide + Diphosphate  (cytosol)
   Genes: WP_007124383.1 or WP_007124606.1

Biomass and maintenance functions
1. Nucleoside-triphosphatase (ATP), EC 3.6.4.9
   ATP + H2O → ADP + H+ + Phosphate  (cytosol)
   Genes: WP_007122979.1 or WP_007123380.1 or WP_007124930.1
2. ATP maintenance requirement, EC 3.6.1.15, 3.6.1.3, 3.6.1.5
   ATP + H2O → ADP + H+ + Phosphate  (cytosol)
   Genes: none (spontaneous)

TCA cycle
1. Pyruvate carboxylase, EC 6.4.1.1
   ATP + Bicarbonate + Pyruvate → ADP + H+ + Oxaloacetate + Phosphate  (cytosol)
   Genes: WP_007124093.1
2. Pyruvate dehydrogenase (dihydrolipoamide dehydrogenase) reversible, EC 1.8.1.4
   NAD+ + Dihydrolipoamide → H+ + NADH + Lipoamide  (cytosol)
   Genes: WP_007122914.1 or WP_007124636.1

Gluconeogenesis
1. Pyruvate dehydrogenase (lipoamide), EC 1.2.4.1
   H+ + Pyruvate + Lipoamide → CO2 + S-Acetyldihydrolipoamide  (cytosol)
   Genes: WP_007124636.1
2. Pyruvate dehydrogenase (dihydrolipoamide) reversible, EC 2.3.1.12
   CoA + S-Acetyldihydrolipoamide ⇌ Acetyl-CoA + Dihydrolipoamide  (cytosol)

Phenylalanine metabolism
1. Phenylacetyl-CoA oxygenase/reductase
   H2 + O2 + Phenylacetyl-CoA → 1,2-Dihydroxy-1,2-dihydrophenylacetyl-CoA  (cytosol)

NAD Metabolism
1. Purine nucleoside phosphorylase, EC 2.4.2.1
   Phosphate + N Ribosylnicotinamide C11H15N2O5 ⇌ H+ + Nicotinamide + Alpha-D-Ribose 1-phosphate  (cytosol)
   Genes: WP_040458770.1

Respiration
1. Polyphosphate kinase
   ATP + Diphosphate → ADP + Inorganic triphosphate  (cytosol)
   Genes: WP_007123713.1 or WP_007124282.1
2. Polyphosphate kinase
   ATP + Phosphate → ADP + Diphosphate  (cytosol)
   Genes: WP_007123713.1

CoA Biosynthesis
1. 4'-Phosphopantothenate:L-cysteine ligase, EC 6.3.2.5
   D-4'-Phosphopantothenate + ATP + L-Cysteine → N-((R)-4-Phosphopantothenoyl)-L-cysteine + AMP + H+ + Diphosphate  (cytosol)
   Genes: WP_007123386.1

Histidine metabolism
1. Phosphoribosylpyrophosphate synthetase, EC 2.7.6.1
   ATP + Alpha-D-Ribose 5-phosphate ⇌ AMP + H+ + 5-Phospho-alpha-D-ribose 1-diphosphate  (cytosol)
   Genes: WP_007124881.1

Raffinose Metabolism
1. Raffinose hydrolyzing enzyme, EC 3.2.1.26
   H2O + Raffinose → D-Fructose + Melibiose  (cytosol)
   Genes: WP_007124005.1

Alternate Carbon source
1. Raffinose hydrolase, EC 3.2.1.26
   H2O + Raffinose → D-Fructose + Melibiose  (periplasm)
   Genes: WP_007124005.1

Pentose and glucuronate interconversions
1. Ribitol transport in via proton symporter
   H+ [extracellular space] + Ribitol [extracellular space] → H+ [cytosol] + Ribitol [cytosol]
2. Ribitol dehydrogenase, EC 1.1.1.56
   NAD+ + Ribitol ⇌ H+ + NADH + D-Ribulose  (cytosol)

Glycogen and sucrose metabolism
1. Sucrose phosphate synthase, EC 2.4.1.14
   D-Fructose 6-phosphate + UDPglucose → H+ + Sucrose 6-phosphate + UDP  (cytosol)

Oxidoreduction of electron transfer metabolites
1. Succinyl-coA reductase (NADPH), EC 1.2.1.76
   H+ + NADPH + Succinyl-CoA ⇌ CoA + NADP+ + Succinic semialdehyde  (cytosol)

Energy Metabolism
1. Succinate dehydrogenase cytochrome b
   FADH2 + Ubiquinone → FAD + Ubiquinol  (cytosol)
   Genes: WP_007123142.1

Lipopolysaccharide biosynthesis
1. DTDP-4-dehydrorhamnose reductase, EC 1.1.1.133
   DTDP-L-rhamnose + NADP+ ⇌ DTDP-4-dehydro-6-deoxy-L-mannose + H+ + NADPH  (cytosol)
   Genes: WP_007124445.1

Cofactor and Prosthetic Group Metabolism
1. Hydrogen peroxide reductase (thioredoxin), EC 1.11.1.16
   Hydrogen peroxide + Reduced thioredoxin → 2 H2O + Oxidized thioredoxin  (cytosol)
   Genes: WP_007122994.1 and WP_007123461.1

Glycine, serine, alanine, and threonine metabolism
1. L-allo-Threonine Aldolase, EC 4.1.2.5
   L-Allo-threonine → Acetaldehyde + Glycine  (cytosol)

Tryptophan metabolism
1. Tryptophan transaminase, EC 2.6.1.27
   2-Oxoglutarate + L-Tryptophan ⇌ L-Glutamate + Indolepyruvate  (cytosol)
   Genes: WP_040458887.1

Aminosugar metabolism
1. UDP-N-acetyl-D-glucosamine 2-epimerase (Hydrolysis), EC 5.1.3.7
   H2O + UDP-N-acetyl-D-glucosamine → N-Acetyl-D-mannosamine + H+ + UDP  (cytosol)
   Genes: WP_040458950.1

UREA CYCLE
1. Urease, EC 3.5.1.5
   2 H+ + H2O + Urea → CO2 + 2 Ammonium  (cytosol)